One subsystem of Pseudomonas_aeruginosa_M1608_SEED_model (liaochen1988/Source_code_for_Pseudomonas_Metabolomics_Paper), a genome-scale metabolic model of Pseudomonas aeruginosa: 5 reactions and 2 genes.
The model file names no subsystems; reactions are grouped by the subsystem or pathway that their identifiers have in BiGG, VMH, KEGG or MetaCyc, so a group may be only a fragment of its pathway.

1. sinapoyl aldehyde:NAD oxidoreductase, EC 1.2.1.68
   H2O + NAD + Sinapaldehyde <-> NADH + 2 H+ + Sinapate  (cytosol_0)
   Genes: fig|287.6622.peg.1029

2. sinapoyl aldehyde:NADP oxidoreductase, EC 1.2.1.68
   H2O + NADP + Sinapaldehyde <-> NADPH + 2 H+ + Sinapate  (cytosol_0)
   Genes: fig|287.6622.peg.1029

3. Coniferyl aldehyde:NAD oxidoreductase, EC 1.2.1.68
   H2O + NAD + Ferulaldehyde <-> NADH + 2 H+ + Ferulate  (cytosol_0)
   Genes: fig|287.6622.peg.1029

4. Coniferyl aldehyde:NADP oxidoreductase, EC 1.2.1.68
   H2O + NADP + Ferulaldehyde <-> NADPH + 2 H+ + Ferulate  (cytosol_0)
   Genes: fig|287.6622.peg.1029

5. Caffeoyl CoA quinate O 3 4 dihydroxycinnamoyltransferase, EC 2.3.1.133, 2.3.1.99, 3.1.2.-
   Quinate + Caffeoyl-CoA <-> CoA + Chlorogenate  (cytosol_0)
   Genes: fig|287.6622.peg.1856

Subsystem: Phenylpropanoid biosynthesis